Bacillus_subtilis_subsp._subtilis_str._168_SEED_model (yw595/SEED): Purine metabolism
Organism: Bacillus subtilis subsp. subtilis str. 168
67 reactions and 52 genes.
The model file names no subsystems; reactions are grouped by the subsystem or pathway that their identifiers have in BiGG, VMH, KEGG or MetaCyc, so a group may be only a fragment of its pathway.

reaction | equation | compartment | EC | gene rule | PMID
Deoxyinosine:orthophosphate ribosyltransferase | Phosphate + H+ + Deoxyinosine ⇌ HYXN + deoxyribose-1-phosphate | cytosol | 2.4.2.4 | (peg.2354) or (peg.1967) | -
inosine:orthophosphate ribosyltransferase | Phosphate + H+ + Inosine ⇌ HYXN + Ribose 1-phosphate | cytosol | 2.4.2.15 | (peg.2354) or (peg.1967) | -
IMP:pyrophosphate phosphoribosyltransferase | PRPP + HYXN → PPi + IMP | cytosol | 2.4.2.8 | peg.68 | -
IMP:NAD+ oxidoreductase | H2O + NAD + IMP ⇌ NADH + H+ + XMP | cytosol | 1.1.1.205 | peg.9 | -
Xanthosine-5'-phosphate:L-glutamine amido-ligase (AMP-forming) | H2O + ATP + L-Glutamine + XMP → PPi + AMP + L-Glutamate + H+ + GMP | cytosol | 6.3.5.2 | peg.636 | -
NADH:guanosine-5'-phosphate oxidoreductase(deaminating) | NADPH + 2 H+ + GMP → NADP + NH3 + IMP | cytosol | 1.7.1.7 | peg.3219 | -
IMP:L-aspartate ligase (GDP-forming) | GTP + L-Aspartate + IMP → Phosphate + GDP + 2 H+ + Adenylosuccinate | cytosol | 6.3.4.4 | peg.4048 | -
N6-(1,2-Dicarboxyethyl)AMP AMP-lyase | Adenylosuccinate ⇌ AMP + Fumarate | cytosol | 4.3.2.2 | peg.645 | -
1-(5'-Phosphoribosyl)-5-amino-4-(N-succinocarboxamide)-imidazole | SAICAR ⇌ Fumarate + AICAR | cytosol | 4.3.2.2 | peg.645 | -
10-Formyltetrahydrofolate:5'-phosphoribosyl-5-amino-4- | 10-Formyltetrahydrofolate + AICAR ⇌ Tetrahydrofolate + FAICAR | cytosol | 2.1.2.3 | peg.653 | -
IMP 1,2-hydrolase (decyclizing) | H2O + IMP ⇌ FAICAR | cytosol | 2.1.2.3, 3.5.4.10 | peg.653 | -
Inosine 5'-monophosphate phosphohydrolase | H2O + IMP → Phosphate + H+ + Inosine | cytosol | 3.1.3.5 | (peg.784) or (peg.733) | -
Guanosine 5'-monophosphate phosphohydrolase | H2O + GMP → Phosphate + H+ + Guanosine | cytosol | 3.1.3.5 | (peg.784) or (peg.733) | -
ATP:(d)GMP phosphotransferase | ATP + GMP ⇌ ADP + GDP | cytosol | 2.7.4.8 | peg.1570 | -
Xanthosine-5'-phosphate:ammonia ligase (AMP-forming) | ATP + NH3 + XMP ⇌ PPi + AMP + H+ + GMP | cytosol | 6.3.4.1 | GROWMATCH | -
Xanthosine 5'-phosphate phosphohydrolase | H2O + XMP → Phosphate + H+ + Xanthosine | cytosol | 3.1.3.5 | (peg.784) or (peg.733) | -
Xanthosine:orthophosphate ribosyltransferase | XAN + Ribose 1-phosphate → Phosphate + H+ + Xanthosine | cytosol | 2.4.2.-, 2.4.2.1 | (peg.2354) or (peg.1967) | -
Adenosine:orthophosphate ribosyltransferase | Phosphate + H+ + Adenosine ⇌ Adenine + Ribose 1-phosphate | cytosol | 2.4.2.1 | (peg.2354) or (peg.1967) | -
Adenine aminohydrolase | H2O + H+ + Adenine → NH3 + HYXN | cytosol | 3.5.4.2 | (peg.1454) or (peg.657) | -
AMP:pyrophosphate phosphoribosyltransferase | PRPP + Adenine → PPi + AMP | cytosol | 2.4.2.8 | peg.2764 | -
Deoxyadenosine:orthophosphate ribosyltransferase | Phosphate + H+ + Deoxyadenosine ⇌ Adenine + deoxyribose-1-phosphate | cytosol | 2.4.2.4 | (peg.2354) or (peg.1967) | -
Deoxyguanosine:orthophosphate ribosyltransferase | Guanine + deoxyribose-1-phosphate → Phosphate + H+ + Deoxyguanosine | cytosol | 2.4.2.4 | (peg.2354) or (peg.1967) | -
ATP:deoxyguanosine 5'-phosphotransferase | ATP + Deoxyguanosine ⇌ ADP + dGMP | cytosol | 2.7.1.113 | (peg.14) or (peg.15) | -
2'-Deoxyguanosine 5'-monophosphate phosphohydrolase | H2O + dGMP → Phosphate + H+ + Deoxyguanosine | cytosol | 3.1.3.5 | (peg.784) or (peg.733) | -
dGTP triphosphohydrolase | H2O + dGTP ⇌ H+ + Deoxyguanosine + Triphosphate | cytosol | 3.1.5.1 | (peg.3766) or (peg.578) | -
ATP:(d)GMP phosphotransferase | ATP + dGMP ⇌ ADP + dGDP | cytosol | 2.7.4.8 | peg.1570 | -
ATP:nucleoside-diphosphate phosphatransferase | ATP + dGDP ⇌ ADP + dGTP | cytosol | 2.7.4.6 | peg.2277 | -
guanosine:orthophosphate ribosyltransferase | Guanine + Ribose 1-phosphate → Phosphate + H+ + Guanosine | cytosol | 2.4.2.15 | (peg.2354) or (peg.1967) | -
ADPribose ribophosphohydrolase | H2O + ADPribose → AMP + ribose-5-phosphate | cytosol | 3.6.1.13 | peg.2366 | -
2',3'-Cyclic GMP 3'-nucleotidohydrolase | H2O + 2',3'-Cyclic GMP → Gp | cytosol | 3.1.4.16 | peg.784 | -
Guanosine 3'-phosphate phosphohydrolase | H2O + Gp → Phosphate + H+ + Guanosine | cytosol | 3.1.3.6 | (peg.784) or (peg.733) | -
allantoate amidinohydrolase (decarboxylating) | H2O + 2 H+ + Allantoate → CO2 + NH3 + Ureidoglycine | cytosol | 3.5.3.9 | peg.3259 | -
Ureidoglycine aminohydrolase | H2O + Ureidoglycine ⇌ NH3 + Ureidoglycolate | cytosol | 3.5.3.9 | peg.3259 | -
Ureidoglycolate amidohydrolase (decarboxylating) | H2O + 2 H+ + Ureidoglycolate → CO2 + 2 NH3 + Glyoxalate | cytosol | 3.5.1.116, 3.5.3.19 | GROWMATCH | -
5-Phosphoribosylamine:pyrophosphate phosphoribosyltransferase | H2O + L-Glutamine + PRPP → PPi + L-Glutamate + 5-Phosphoribosylamine | cytosol | 2.4.2.14 | peg.650 | -
5-Phospho-D-ribosylamine:glycine ligase (ADP-forming) | ATP + Glycine + 5-Phosphoribosylamine → ADP + Phosphate + H+ + GAR | cytosol | 6.3.4.13 | peg.654 | -
10-Formyltetrahydrofolate:5'-phosphoribosylglycinamide | 10-Formyltetrahydrofolate + GAR → H+ + Tetrahydrofolate + N-Formyl-GAR | cytosol | 2.1.2.2 | peg.652 | -
5'-Phosphoribosylformylglycinamide:L-glutamine amido-ligase | H2O + ATP + L-Glutamine + N-Formyl-GAR → ADP + Phosphate + L-Glutamate + H+ + 5'-Phosphoribosylformylglycinamidine | cytosol | 6.3.5.3 | peg.647 and peg.648 and peg.649 | -
2-(Formamido)-N1-(5-phosphoribosyl)acetamidine cyclo-ligase | ATP + 5'-Phosphoribosylformylglycinamidine ⇌ ADP + Phosphate + H+ + AIR | cytosol | 6.3.3.1 | peg.651 | -
ATP:sulfate adenylyltransferase | ATP + Sulfate + H+ ⇌ PPi + APS | cytosol | 2.7.7.4 | (peg.1092) or (peg.1561) | -
ATP:adenylylsulfate 3'-phosphotransferase | ATP + APS ⇌ ADP + 3-phosphoadenylylsulfate | cytosol | 2.7.1.25 | (peg.1091) or (peg.1562) | -
ATP phosphohydrolase (protein-secreting) | H2O + ATP → ADP + Phosphate + H+ | cytosol | 3.6.1.3 | none (spontaneous) | -
ATP:AMP phosphotransferase | ATP + AMP ⇌ 2 ADP | cytosol | 2.7.4.3 | peg.137 | -
GMP:pyrophosphate phosphoribosyltransferase | PRPP + Guanine → PPi + GMP | cytosol | 2.4.2.7 | peg.68 | -
Ribonucleotide reductase: GDP | GDP + trdrd → H2O + dGDP + trdox | cytosol | 1.17.4.1 | peg.1741 and peg.1742 and peg.1743 | -
ATP pyrophosphate-lyase (cyclizing) | ATP → PPi + cAMP | cytosol | 4.6.1.1 | peg.1159 | -
ATP:GTP 3'-pyrophosphotransferase | ATP + GTP ⇌ AMP + Guanosine 5'-triphosphate,3'-diphosphate | cytosol | 2.7.6.5 | (peg.1161) or (peg.2763) | -
rxn04457 | H+ + 5-Hydroxy-2-oxo-4-ureido-2,5-dihydro-1H-imidazole-5-carboxylate → CO2 + (R)-Allantoin | cytosol | - | none (spontaneous) | -
Guanine aminohydrolase | H2O + H+ + Guanine → NH3 + XAN | cytosol | 3.5.4.3 | peg.1319 | -
Xanthine:NAD+ oxidoreductase | NADH + H+ + XAN → H2O + NAD + HYXN | cytosol | 1.17.1.4 | peg.3253 and peg.3254 and peg.3255 | -
xanthine:NAD+ oxidoreductase | H2O + NAD + XAN ⇌ NADH + H+ + Urate | cytosol | 1.17.1.4 | peg.3253 and peg.3254 and peg.3255 | -
Urate:oxygen oxidoreductase | H2O + O2 + Urate ⇌ H2O2 + 5-Hydroxyisourate | cytosol | 1.7.3.3 | peg.3251 | -
XMP:pyrophosphate phosphoribosyltransferase | PRPP + XAN → PPi + XMP | cytosol | 2.4.2.8 | (peg.68) or (peg.2212) | -
Ribonucleotide reductase: ADP | ADP + trdrd → H2O + dADP + trdox | cytosol | 1.17.4.1 | peg.1741 and peg.1742 and peg.1743 | -
ATP:nucleoside-diphosphate phosphatransferase | ATP + dADP ⇌ ADP + dATP | cytosol | 2.7.4.6 | peg.2277 | -
ATP:AMP phosphotransferase | ATP + dAMP ⇌ ADP + dADP | cytosol | 2.7.4.3 | peg.137 | -
rxn04456 | H+ + 5-Hydroxy-2-oxo-4-ureido-2,5-dihydro-1H-imidazole-5-carboxylate → CO2 + Allantoin | cytosol | 4.1.1.- | none (spontaneous) | -
2',3'-Cyclic AMP 3'-nucleotidohydrolase | H2O + 2',3'-Cyclic AMP → 3'-AMP | cytosol | 3.1.4.16 | peg.784 | -
3'-Adenosine monophosphate phosphohydrolase | H2O + 3'-AMP → Phosphate + H+ + Adenosine | cytosol | 3.1.3.6 | (peg.784) or (peg.733) | -
1-(5-Phosphoribosyl)-5-amino-4-carboxyimidazole:L-aspartate ligase | ATP + L-Aspartate + 5'-Phosphoribosyl-4-carboxy-5-aminoimidazole → ADP + Phosphate + 2 H+ + SAICAR | cytosol | 6.3.2.6 | peg.646 | -
Adenosine 5'-monophosphate phosphohydrolase | H2O + AMP → Phosphate + H+ + Adenosine | cytosol | 3.1.3.5 | (peg.784) or (peg.733) | -
ATP:nucleoside-diphosphate phosphatransferase | ATP + GDP ⇌ ADP + GTP | cytosol | 2.7.4.6 | peg.2277 | -
Urea amidohydrolase | H2O + 2 H+ + Urea → CO2 + 2 NH3 | cytosol | 3.5.1.5 | peg.3671 and peg.3672 and peg.3673 | -
ATP:nucleoside-diphosphate phosphatransferase | ATP + IDP ⇌ ADP + ITP | cytosol | 2.7.4.6 | peg.2277 | -
ITP diphosphohydrolase | H2O + ITP → Phosphate + H+ + IDP | cytosol | 3.6.1.5 | peg.2839 | -
ATP:deoxyadenosine 5'-phosphotransferase | ATP + Deoxyadenosine ⇌ ADP + dAMP | cytosol | 2.7.1.76 | (peg.14) or (peg.15) | -
2'-Deoxyadenosine 5'-monophosphate phosphohydrolase | H2O + dAMP → Phosphate + H+ + Deoxyadenosine | cytosol | 3.1.3.5 | (peg.784) or (peg.733) | -